# Starch and sucrose metabolism - Burkholderia thailandensis 2002721643
KEGG pathway bthl00500
Organism: Burkholderia thailandensis 2002721643 (Prokaryotes > Bacteria > Betaproteobacteria > Burkholderia)
Derived from the reference map by orthology, which does not show that the pathway is active here.
Class: Metabolism > Carbohydrate metabolism

[Glycogen biosynthesis, glucose-1P => glycogen/starch (module M00854, complete in this genome)]
(1) D-Glucose 1-phosphate => UDP-glucose. UTP + D-Glucose 1-phosphate <=> Diphosphate + UDP-glucose (R00289, EC 2.7.7.9). Catalysed by UTP--glucose-1-phosphate uridylyltransferase: galU (BG87_1251), galU (BG87_2527), galU (BG87_3444).
(2) UDP-glucose => Amylose. UDP-glucose + Amylose <=> UDP + Amylose (R00292, EC 2.4.1.11). Catalysed by glycogen synthase: BG87_5679.
(3) From the substrate of step 1: D-Glucose 1-phosphate => ADP-glucose. Reaction R00948. No gene is listed for this step.
(4) ADP-glucose => Amylose. ADP-glucose + Amylose <=> ADP + Amylose (R02421, EC 2.4.1.21). Catalysed by starch synthase: glgA (BG87_3684).
(5) Amylose <=> Starch (R02110, EC 2.4.1.18). Catalysed by 1,4-alpha-glucan branching enzyme: glgB (BG87_3683).

[Glycogen degradation, glycogen => glucose-6P (module M00855, partly present)]
(1) Starch => D-Glucose 1-phosphate. Starch + Orthophosphate <=> Amylose + D-Glucose 1-phosphate (R02111, EC 2.4.1.1). Catalysed by glycogen phosphorylase: glgP (BG87_3685); glycogen debranching enzyme: glgX (BG87_3682).
(2) D-Glucose 1-phosphate <=> D-Glucose 6-phosphate (R08639, EC 5.4.2.2). Catalysed by phosphomannomutase / phosphoglucomutase: BG87_1385.

[Further reactions]
* D-Glucose 1-phosphate => CDP-glucose. CTP + D-Glucose 1-phosphate <=> Diphosphate + CDP-glucose (R00956, EC 2.7.7.33). Catalysed by glucose-1-phosphate cytidylyltransferase: rfbF (BG87_4723).
* D-Glucose => D-Glucose 6-phosphate. ATP + D-Glucose <=> ADP + D-Glucose 6-phosphate (R00299, EC 2.7.1.2). Catalysed by glucokinase: glk (BG87_1447).
* alpha,alpha-Trehalose => D-Glucose. alpha,alpha-Trehalose + H2O <=> 2 D-Glucose (R00010, EC 3.2.1.28). Catalysed by alpha,alpha-trehalase: BG87_4496.
* D-Glucose 6-phosphate <=> D-Fructose 6-phosphate (R00771, EC 5.3.1.9). Catalysed by glucose-6-phosphate isomerase: BG87_2036.
* UDP-glucose + D-Glucose 6-phosphate => alpha,alpha'-Trehalose 6-phosphate. UDP-glucose + alpha-D-Glucose 6-phosphate <=> UDP + alpha,alpha'-Trehalose 6-phosphate (R02737, EC 2.4.1.15). Catalysed by trehalose 6-phosphate synthase: otsA (BG87_1653), otsA (BG87_2997).
* alpha,alpha'-Trehalose 6-phosphate => alpha,alpha-Trehalose. alpha,alpha'-Trehalose 6-phosphate + H2O <=> alpha,alpha-Trehalose + Orthophosphate (R02778, EC 3.1.3.12). Catalysed by trehalose 6-phosphate phosphatase: otsB (BG87_1652).
* Cellobiose => D-Glucose. Cellobiose + H2O <=> 2 D-Glucose (R00306, EC 3.2.1.21). Catalysed by beta-glucosidase: BG87_3467.
* Cellodextrin => Cellobiose + D-Glucose. Cellodextrin + (n-2) H2O <=> (n-2) D-Glucose + Cellobiose (R02887, EC 3.2.1.21). Catalysed by beta-glucosidase: BG87_3467.
* Starch => D-Glucose. Starch + H2O <=> D-Glucose + Starch (R01790, EC 3.2.1.3). Catalysed by glucoamylase: cga (BG87_5337).
* Dextrin => D-Glucose. Dextrin + H2O <=> D-Glucose + Dextrin (R01791, EC 3.2.1.3). Catalysed by glucoamylase: cga.
* D-Fructose => D-Fructose 6-phosphate. ATP + D-Fructose <=> ADP + D-Fructose 6-phosphate (R00760, EC 2.7.1.4). Catalysed by fructokinase: BG87_243, BG87_3203.
* Sucrose => Levan + D-Glucose. D-Glucose + Levan <=> Sucrose + Levan (R05140, EC 2.4.1.10). Catalysed by levansucrase: lsdA (BG87_4613).
* UDP-glucose => Cellulose. UDP-glucose + Cellulose <=> UDP + Cellulose (R02889, EC 2.4.1.12). Catalysed by cellulose synthase (UDP-forming): bcsA (BG87_3538).
* beta-D-Glucoside => D-Glucose. beta-D-Glucoside + H2O <=> D-Glucose + ROH (R03527, EC 3.2.1.21). Catalysed by beta-glucosidase: BG87_3467.

[Modules complete in this genome]
* Glycogen biosynthesis, glucose-1P => glycogen/starch (M00854)
